Fructose and mannose metabolism in Aureimonas ureilytica DSM 18598 NBRC 106430
Subsystem of EMBL GEMs Aureimonas ureilytica DSM 18598 NBRC 106430, a genome-scale metabolic model of Aureimonas ureilytica DSM 18598 NBRC 106430. It holds 3 reactions and 3 genes.
The model file names no subsystems; reactions are grouped by the subsystem or pathway that their identifiers have in BiGG, VMH, KEGG or MetaCyc, so a group may be only a fragment of its pathway.

- D-Fructose 1-phosphate ⇌ Dihydroxyacetone phosphate + D-Glyceraldehyde in the cytosol. D Fructose 1 phosphate D glyceraldehyde 3 phosphate lyase (EC 4.1.2.13), encoded by WP_019997626.1.
- GTP + H+ + D-Mannose 1-phosphate → GDP-D-mannose + Diphosphate in the cytosol. Mannose 1 phosphate guanylyltransferase (EC 2.7.7.13), encoded by WP_019995981.1.
- NAD+ + D-Sorbitol → D-Fructose + H+ + NADH in the cytosol. D sorbitol dehydrogenase  D fructose producing (EC 1.1.1.15), encoded by WP_019997130.1.